One subsystem of SRR9205578.asm1 (Gibbons-Lab/2021_microbiome_course_data), a genome-scale metabolic model of an organism or community that the file does not name: 27 reactions and 4 genes.
The model file names no subsystems; reactions are grouped by the subsystem or pathway that their identifiers have in BiGG, VMH, KEGG or MetaCyc, so a group may be only a fragment of its pathway.

1. 1,4-alpha-D-glucan transport via diffusion (extracellular to periplasm) irreversible, EC 2.4.1.161
   1,4-alpha-D-glucan [extracellular space] → 1,4-alpha-D-glucan [periplasm]

2. 2 5 diketo D gluconate transport via diffusion  extracellular to periplasm
   2,5-diketo-D-gluconate [extracellular space] ⇌ 2,5-diketo-D-gluconate [periplasm]

3. 4-Hydroxybenzoate transport (extracellular)
   4-Hydroxybenzoate [extracellular space] ⇌ 4-Hydroxybenzoate [periplasm]

4. 4 Oxopentanoate transport via diffusion
   4 Oxopentanoate [extracellular space] ⇌ 4 Oxopentanoate [periplasm]

5. Ampicilin transport  extracellular
   Ampicillin [extracellular space] ⇌ Ampicillin [periplasm]

6. L Carnosine transport via diffusion  extracellular to periplasm
   L-Carnosine [extracellular space] ⇌ L-Carnosine [periplasm]

7. Chloramphenicol transport via TolC system
   Chloramphenicol [periplasm] + H+ [periplasm] → Chloramphenicol [extracellular space] + H+ [cytosol]
   Genes: (k141_17_92 and k141_17_93) or (k141_22_176 and k141_22_177)

8. Co transport via diffusion (extracellular to periplasm)
   Carbon monoxide [extracellular space] ⇌ Carbon monoxide [periplasm]
   Genes: none (spontaneous)

9. Doxorubicin transport via TolC system
   Doxorubicin [periplasm] + H+ [periplasm] → Doxorubicin [extracellular space] + H+ [cytosol]
   Genes: k141_17_92 and k141_17_93

10. Ferric-dicitrate transport via ton system (extracellular)
   Fe(III)dicitrate [extracellular space] + H+ [periplasm] → Fe(III)dicitrate [periplasm] + H+ [cytosol]

11. Fe-enterobactin transport via ton system (extracellular)
   Fe-enterobactin [extracellular space] + H+ [periplasm] → Fe-enterobactin [periplasm] + H+ [cytosol]

12. Fusidic acid transport via TolC system
   Fusidic acid [periplasm] + H+ [periplasm] → Fusidic acid [extracellular space] + H+ [cytosol]
   Genes: k141_17_92 and k141_17_93

13. Bicarbonate transport via diffusion (extracellular to periplasm)
   Bicarbonate [extracellular space] ⇌ Bicarbonate [periplasm]

14. L-cysteate transport via ABC system  (extracellular to periplasm)
   L-Cysteate [extracellular space] ⇌ L-Cysteate [periplasm]

15. Maltohexaose transport via diffusion (extracellular to periplasm) irreversible
   Maltohexaose [extracellular space] → Maltohexaose [periplasm]

16. MaltoseMaltotriose transport via diffusion (extracellular to periplasm) irreversible
   Maltose [extracellular space] → Maltose [periplasm]

17. M xylene  outer membrane porin transport
   M-Xylene [extracellular space] ⇌ M-Xylene [periplasm]

18. Phenylethanol transport difusion
   Phenylethyl alcohol [extracellular space] ⇌ Phenylethyl alcohol [periplasm]

19. Diphosphate transporter  periplasm
   Diphosphate [extracellular space] ⇌ Diphosphate [periplasm]

20. P xylene  outer membrane porin transport
   P-methyltoluene [extracellular space] ⇌ P-methyltoluene [periplasm]

21. R 3 Hydroxy acid transport diffusion C140  extracellularperiplasm
   3 Hydroxytetradecanoic acid [periplasm] ⇌ 3 Hydroxytetradecanoic acid [extracellular space]

22. Salmochelin S4 Fe III transport via ton system extracellular
   H+ [periplasm] + Salmochelin-S4-Fe-III [extracellular space] → H+ [cytosol] + Salmochelin-S4-Fe-III [periplasm]

23. Trinitrotoluene transport via diffusion  extracellular to periplasm  irreversible
   2 4 6 Trinitrotoluene [extracellular space] → 2 4 6 Trinitrotoluene [periplasm]

24. Toluene  outer membrane porin transport
   Toluene [extracellular space] ⇌ Toluene [periplasm]

25. Tetracycline transport via TolC system
   H+ [periplasm] + Tetracycline [periplasm] → H+ [cytosol] + Tetracycline [extracellular space]
   Genes: (k141_17_92 and k141_17_93) or (k141_22_176 and k141_22_177)

26. Novobiocin transport via diffusion (extracellular to periplasm)
   Novobiocin [extracellular space] ⇌ Novobiocin [periplasm]
   Genes: none (spontaneous)

27. Novobiocin transport via TolC system
   H+ [periplasm] + Novobiocin [periplasm] → H+ [cytosol] + Novobiocin [extracellular space]
   Genes: k141_17_92 and k141_17_93

Genes: k141_17_92, k141_17_93, k141_22_176, k141_22_177

Subsystem: Transport, Outer Membrane